Pathway: Metabolic pathways - Candidatus Accumulibacter phosphatis (part 8 of 8)
KEGG pathway app01100
Organism: Candidatus Accumulibacter phosphatis (Prokaryotes > Bacteria > Betaproteobacteria > Accumulibacter)
Genes are placed on KEGG's reference pathway by orthology. The organism may not use every step.

Further reactions:
Propanoate <=> Propanoyl phosphate. ATP + Propanoate <=> ADP + Propanoyl phosphate (R01353, EC 2.7.2.1). Catalysed by acetate kinase: CAP2UW1_1515.
D-Tagatose 6-phosphate <=> D-Tagatose 1,6-bisphosphate. D-Tagatose 6-phosphate + ATP <=> D-Tagatose 1,6-bisphosphate + ADP (R03236, EC 2.7.1.11). Catalysed by 6-phosphofructokinase 1: CAP2UW1_0237.
D-Tagatose 6-phosphate <=> D-Tagatose 1,6-bisphosphate. CTP + D-Tagatose 6-phosphate <=> CDP + D-Tagatose 1,6-bisphosphate (R03237, EC 2.7.1.11). Catalysed by 6-phosphofructokinase 1: CAP2UW1_0237.
D-Tagatose 6-phosphate <=> D-Tagatose 1,6-bisphosphate. UTP + D-Tagatose 6-phosphate <=> UDP + D-Tagatose 1,6-bisphosphate (R03238, EC 2.7.1.11). Catalysed by 6-phosphofructokinase 1: CAP2UW1_0237.
D-Tagatose 6-phosphate <=> D-Tagatose 1,6-bisphosphate. ITP + D-Tagatose 6-phosphate <=> IDP + D-Tagatose 1,6-bisphosphate (R03239, EC 2.7.1.11). Catalysed by 6-phosphofructokinase 1: CAP2UW1_0237.
myo-Inositol 4-phosphate <=> myo-Inositol. myo-Inositol 4-phosphate + H2O <=> myo-Inositol + Orthophosphate (R01186, EC 3.1.3.25). Catalysed by myo-inositol-1(or 4)-monophosphatase: CAP2UW1_2016, CAP2UW1_4023.
3,4-Dihydroxymandelaldehyde <=> 3,4-Dihydroxyphenylethyleneglycol. 3,4-Dihydroxyphenylethyleneglycol + NAD+ <=> 3,4-Dihydroxymandelaldehyde + NADH + H+ (R04880, EC 1.1.1.1). Catalysed by S-(hydroxymethyl)glutathione dehydrogenase / alcohol dehydrogenase: CAP2UW1_1902; alcohol dehydrogenase, propanol-preferring: CAP2UW1_0139, CAP2UW1_1635.
L-Glutamate 5-semialdehyde <=> L-Glutamate. L-Glutamate 5-semialdehyde + NAD+ + H2O <=> L-Glutamate + NADH + H+ (R00245, EC 1.2.1.88). Catalysed by RHH-type transcriptional regulator, proline utilization regulon repressor / proline dehydrogenase / delta 1-pyrroline-5-carboxylate dehydrogenase: CAP2UW1_2548.
Parapyruvate <=> Pyruvate. Parapyruvate <=> 2 Pyruvate (R00008, EC 4.1.3.17). Catalysed by 4-hydroxy-4-methyl-2-oxoglutarate aldolase: CAP2UW1_2989.
sn-Glycerol 3-phosphate <=> Glycerone phosphate. sn-Glycerol 3-phosphate + NAD+ <=> Glycerone phosphate + NADH + H+ (R00842, EC 1.1.1.94). Catalysed by glycerol-3-phosphate dehydrogenase (NAD(P)+): CAP2UW1_1510.
sn-Glycerol 3-phosphate <=> Glycerone phosphate. sn-Glycerol 3-phosphate + NADP+ <=> Glycerone phosphate + NADPH + H+ (R00844, EC 1.1.1.94). Catalysed by glycerol-3-phosphate dehydrogenase (NAD(P)+): CAP2UW1_1510.
sn-Glycerol 3-phosphate <=> Glycerol. ATP + Glycerol <=> ADP + sn-Glycerol 3-phosphate (R00847, EC 2.7.1.30). Catalysed by glycerol kinase: CAP2UW1_2336.
sn-Glycerol 3-phosphate <=> Glycerone phosphate. sn-Glycerol 3-phosphate + FAD <=> Glycerone phosphate + FADH2 (R00848, EC 1.1.5.3). Catalysed by glycerol-3-phosphate dehydrogenase: CAP2UW1_0067, CAP2UW1_3254.
sn-Glycerol 3-phosphate <=> 1-Acyl-sn-glycerol 3-phosphate. Acyl phosphate + sn-Glycerol 3-phosphate <=> 1-Acyl-sn-glycerol 3-phosphate + Orthophosphate (R12241, EC 2.3.1.275). Catalysed by acyl phosphate:glycerol-3-phosphate acyltransferase: CAP2UW1_0590.
1,2-Diacyl-sn-glycerol <=> Phosphatidate. ATP + 1,2-Diacyl-sn-glycerol <=> ADP + Phosphatidate (R02240, EC 2.7.1.107). Catalysed by diacylglycerol kinase (ATP): CAP2UW1_4016.
CDP-diacylglycerol <=> Phosphatidylglycerophosphate. CDP-diacylglycerol + sn-Glycerol 3-phosphate <=> CMP + Phosphatidylglycerophosphate (R01801, EC 2.7.8.5). Catalysed by CDP-diacylglycerol---glycerol-3-phosphate 3-phosphatidyltransferase: CAP2UW1_1559, CAP2UW1_2857.
Phosphatidylglycerophosphate <=> Phosphatidylglycerol. Phosphatidylglycerophosphate + H2O <=> Phosphatidylglycerol + Orthophosphate (R02029, EC 3.1.3.27). Catalysed by phosphatidylglycerophosphatase A: CAP2UW1_4315.
CDP-diacylglycerol + Phosphatidylglycerol <=> Cardiolipin. Phosphatidylglycerol + CDP-diacylglycerol <=> Cardiolipin + CMP (R02030, EC 2.7.8.41). Catalysed by cardiolipin synthase (CMP-forming): CAP2UW1_1559.
Cardiolipin <=> Phosphatidylglycerol. 2 Phosphatidylglycerol <=> Cardiolipin + Glycerol (R07390, EC 2.7.8.-). Catalysed by cardiolipin synthase A/B: CAP2UW1_0295, CAP2UW1_1263.
D-Glucose 6-phosphate <=> D-Glucose. ATP + D-Glucose <=> ADP + D-Glucose 6-phosphate (R00299, EC 2.7.1.2). Catalysed by glucokinase: CAP2UW1_0254.
D-Glucose 6-phosphate <=> D-Fructose 6-phosphate (R00771, EC 5.3.1.9). Catalysed by glucose-6-phosphate isomerase: CAP2UW1_2124.
Glutathione <=> Cys-Gly. Glutathione + H2O <=> Cys-Gly + L-Glutamate (R00494, EC 3.4.19.13). Catalysed by gamma-glutamyltranspeptidase / glutathione hydrolase: CAP2UW1_0230, CAP2UW1_1179.
Cys-Gly <=> Glycine + L-Cysteine. Cys-Gly + H2O <=> L-Cysteine + Glycine (R00899, EC 3.4.11.1, 3.4.11.2). Catalysed by leucyl aminopeptidase: CAP2UW1_4127; aminopeptidase N: CAP2UW1_1163, CAP2UW1_3641.
Glutathione <=> (5-L-Glutamyl)-L-amino acid. Glutathione + L-Amino acid <=> Cys-Gly + (5-L-Glutamyl)-L-amino acid (R01262, EC 2.3.2.2). Catalysed by gamma-glutamyltranspeptidase / glutathione hydrolase: CAP2UW1_0230, CAP2UW1_1179.
Glutathione <=> R-S-Glutathione. RX + Glutathione <=> Halide + R-S-Glutathione (R03522, EC 2.5.1.18). Catalysed by glutathione S-transferase: CAP2UW1_0156, CAP2UW1_1399, CAP2UW1_2524, CAP2UW1_3233, CAP2UW1_3363, CAP2UW1_4247.
R-S-Glutathione <=> R-S-Cysteinylglycine. R-S-Glutathione + H2O <=> R-S-Cysteinylglycine + L-Glutamate (R03916, EC 2.3.2.2). Catalysed by gamma-glutamyltranspeptidase / glutathione hydrolase: CAP2UW1_0230, CAP2UW1_1179.
R-S-Cysteinylglycine <=> S-Substituted L-cysteine. R-S-Cysteinylglycine + H2O <=> S-Substituted L-cysteine + Glycine (R04951, EC 3.4.11.1, 3.4.11.2). Catalysed by leucyl aminopeptidase: CAP2UW1_4127; aminopeptidase N: CAP2UW1_1163, CAP2UW1_3641.
Glutathione disulfide <=> Glutathione. Hydrogen peroxide + 2 Glutathione <=> Glutathione disulfide + 2 H2O (R00274, EC 1.11.1.9). Catalysed by glutathione peroxidase: CAP2UW1_1957, CAP2UW1_3961.
L-Fuculose 1-phosphate <=> Glycerone phosphate. L-Fuculose 1-phosphate <=> Glycerone phosphate + (S)-Lactaldehyde (R02262, EC 4.1.2.17). Catalysed by L-fuculose-phosphate aldolase: CAP2UW1_2721.
Nitroalkane <=> Nitrite. Ethylnitronate + Oxygen + Reduced FMN <=> Acetaldehyde + Nitrite + FMN + H2O (R00025, EC 1.13.12.16). Catalysed by nitronate monooxygenase: CAP2UW1_2376, CAP2UW1_4077.
4-Carboxy-4-hydroxy-2-oxoadipate <=> Oxaloacetate. 4-Carboxy-4-hydroxy-2-oxoadipate <=> Oxaloacetate + Pyruvate (R00350, EC 4.1.3.17). Catalysed by 4-hydroxy-4-methyl-2-oxoglutarate aldolase: CAP2UW1_2989.
L-Asparagine <=> L-Aspartate. L-Asparagine + H2O <=> L-Aspartate + Ammonia (R00485, EC 3.5.1.38). Catalysed by glutamin-(asparagin-)ase: CAP2UW1_1093.
L-Asparagine <=> L-Aspartate. ATP + L-Aspartate + L-Glutamine + H2O <=> AMP + Diphosphate + L-Asparagine + L-Glutamate (R00578, EC 6.3.5.4). Catalysed by asparagine synthase (glutamine-hydrolysing): CAP2UW1_1422, CAP2UW1_1424, CAP2UW1_1627.
ITP <=> IMP. ITP + H2O <=> IMP + Diphosphate (R00720, EC 3.6.1.66). Catalysed by XTP/dITP diphosphohydrolase: CAP2UW1_0938.
ITP <=> IDP. ATP + IDP <=> ADP + ITP (R00722, EC 2.7.4.6). Catalysed by nucleoside-diphosphate kinase: CAP2UW1_2107.
Ethanol <=> Acetaldehyde. Ethanol + NAD+ <=> Acetaldehyde + NADH + H+ (R00754, EC 1.1.1.1). Catalysed by S-(hydroxymethyl)glutathione dehydrogenase / alcohol dehydrogenase: CAP2UW1_1902; alcohol dehydrogenase, propanol-preferring: CAP2UW1_0139, CAP2UW1_1635.
Dolichyl phosphate D-mannose <=> GDP-mannose + Dolichyl phosphate. GDP-mannose + Dolichyl phosphate <=> GDP + Dolichyl phosphate D-mannose (R01009, EC 2.4.1.83). Catalysed by dolichol-phosphate mannosyltransferase: CAP2UW1_1428.
ADP-ribose <=> D-Ribose 5-phosphate. ADP-ribose + H2O <=> AMP + D-Ribose 5-phosphate (R01054, EC 3.6.1.13, 3.6.1.-). Catalysed by ADP-ribose diphosphatase: CAP2UW1_2029, CAP2UW1_3767.
O-Acetyl-L-homoserine <=> L-Homocysteine. O-Acetyl-L-homoserine + Hydrogen sulfide <=> L-Homocysteine + Acetate (R01287, EC 2.5.1.49). Catalysed by O-acetylhomoserine (thiol)-lyase: CAP2UW1_1025.
Acyl-[acyl-carrier protein] <=> trans-2,3-Dehydroacyl-[acyl-carrier protein]. Acyl-[acyl-carrier protein] + NADP+ <=> trans-2,3-Dehydroacyl-[acyl-carrier protein] + NADPH + H+ (R01404, EC 1.3.1.10). Catalysed by enoyl-[acyl-carrier protein] reductase I: CAP2UW1_0144, CAP2UW1_1516, CAP2UW1_3048.
Cob(I)alamin <=> Cobamide coenzyme. ATP + Cob(I)alamin <=> Triphosphate + Cobamide coenzyme (R01492, EC 2.5.1.17). Catalysed by cob(I)alamin adenosyltransferase: CAP2UW1_0667; cob(I)alamin adenosyltransferase: CAP2UW1_2621.
Deoxycytidine <=> dCMP. dCMP + H2O <=> Deoxycytidine + Orthophosphate (R01664, EC 3.1.3.5). Catalysed by 5'-nucleotidase: CAP2UW1_1883; 5'/3'-nucleotidase: CAP2UW1_1363; 5'-nucleotidase / UDP-sugar diphosphatase: CAP2UW1_1895.
Pyridoxal <=> Pyridoxamine. Pyridoxamine + H2O + Oxygen <=> Pyridoxal + Ammonia + Hydrogen peroxide (R01710, EC 1.4.3.5). Catalysed by pyridoxamine 5'-phosphate oxidase: CAP2UW1_1090.
Pyridoxal <=> Pyridoxine. Pyridoxine + Oxygen <=> Pyridoxal + Hydrogen peroxide (R01711, EC 1.4.3.5). Catalysed by pyridoxamine 5'-phosphate oxidase: CAP2UW1_1090.
(R)-S-Lactoylglutathione <=> (R)-Lactate. (R)-S-Lactoylglutathione + H2O <=> Glutathione + (R)-Lactate (R01736, EC 3.1.2.6). Catalysed by hydroxyacylglutathione hydrolase: CAP2UW1_2392, CAP2UW1_2725, CAP2UW1_3928.
O-Acetyl-L-homoserine <=> L-Homoserine. Acetyl-CoA + L-Homoserine <=> CoA + O-Acetyl-L-homoserine (R01776, EC 2.3.1.31). Catalysed by homoserine O-acetyltransferase/O-succinyltransferase: CAP2UW1_0679.
O-Acetyl-L-homoserine <=> L-Homocysteine. O-Acetyl-L-homoserine + Thiosulfate + Thioredoxin + H+ <=> L-Homocysteine + Sulfite + Thioredoxin disulfide + Acetate (R02026). Catalysed by O-acetylhomoserine (thiol)-lyase: CAP2UW1_1025.
Nicotinamide-beta-riboside <=> Nicotinamide D-ribonucleotide. Nicotinamide D-ribonucleotide + H2O <=> Nicotinamide-beta-riboside + Orthophosphate (R02323, EC 3.1.3.5). Catalysed by 5'-nucleotidase: CAP2UW1_1883; 5'/3'-nucleotidase: CAP2UW1_1363; 5'-nucleotidase / UDP-sugar diphosphatase: CAP2UW1_1895.
Nicotinamide D-ribonucleotide <=> NAD+. ATP + Nicotinamide D-ribonucleotide <=> Diphosphate + NAD+ (R00137, EC 2.7.7.18). Catalysed by nicotinate-nucleotide adenylyltransferase: CAP2UW1_1112.
Nicotinamide D-ribonucleotide <=> Nicotinate D-ribonucleotide. Nicotinamide D-ribonucleotide + H2O <=> Nicotinate D-ribonucleotide + Ammonia (R02322, EC 3.5.1.42). Catalysed by nicotinamide-nucleotide amidase: CAP2UW1_4314.
Deoxyuridine <=> dUMP. dUMP + H2O <=> Deoxyuridine + Orthophosphate (R02102, EC 3.1.3.5). Catalysed by 5'-nucleotidase: CAP2UW1_1883; 5'/3'-nucleotidase: CAP2UW1_1363; 5'-nucleotidase / UDP-sugar diphosphatase: CAP2UW1_1895.
(R)-S-Lactoylglutathione <=> Methylglyoxal. (R)-S-Lactoylglutathione <=> Glutathione + Methylglyoxal (R02530, EC 4.4.1.5). Catalysed by lactoylglutathione lyase: CAP2UW1_3617, CAP2UW1_3704.
beta-D-Fructose 6-phosphate <=> alpha-D-Glucose 6-phosphate. alpha-D-Glucose 6-phosphate <=> beta-D-Fructose 6-phosphate (R02740, EC 5.3.1.9). Catalysed by glucose-6-phosphate isomerase: CAP2UW1_2124.
3-Oxoacyl-[acyl-carrier protein] <=> (3R)-3-Hydroxyacyl-[acyl-carrier protein]. (3R)-3-Hydroxyacyl-[acyl-carrier protein] + NADP+ <=> 3-Oxoacyl-[acyl-carrier protein] + NADPH + H+ (R02767, EC 1.1.1.100). Catalysed by 3-oxoacyl-[acyl-carrier protein] reductase: CAP2UW1_0365, CAP2UW1_1538, CAP2UW1_2694.
(3R)-3-Hydroxyacyl-[acyl-carrier protein] <=> trans-2,3-Dehydroacyl-[acyl-carrier protein]. (3R)-3-Hydroxyacyl-[acyl-carrier protein] <=> trans-2,3-Dehydroacyl-[acyl-carrier protein] + H2O (R10208, EC 4.2.1.59). Catalysed by 3-hydroxyacyl-[acyl-carrier-protein] dehydratase: CAP2UW1_0375, CAP2UW1_2866.
UDP-N-acetylmuramoyl-L-alanine <=> UDP-N-acetylmuramoyl-L-alanyl-D-glutamate. ATP + UDP-N-acetylmuramoyl-L-alanine + D-Glutamate <=> ADP + Orthophosphate + UDP-N-acetylmuramoyl-L-alanyl-D-glutamate (R02783, EC 6.3.2.9). Catalysed by UDP-N-acetylmuramoylalanine--D-glutamate ligase: CAP2UW1_0573.
UDP-N-acetylmuramoyl-L-alanyl-gamma-D-glutamyl-L-lysine <=> UDPMurNAc(oyl-L-Ala-D-gamma-Glu-L-Lys-D-Ala-D-Ala). ATP + UDP-N-acetylmuramoyl-L-alanyl-gamma-D-glutamyl-L-lysine + D-Alanyl-D-alanine <=> ADP + Orthophosphate + UDPMurNAc(oyl-L-Ala-D-gamma-Glu-L-Lys-D-Ala-D-Ala) (R04573, EC 6.3.2.10). Catalysed by UDP-N-acetylmuramoyl-tripeptide--D-alanyl-D-alanine ligase: CAP2UW1_0575.
UDPMurNAc(oyl-L-Ala-D-gamma-Glu-L-Lys-D-Ala-D-Ala) <=> MurAc(oyl-L-Ala-D-gamma-Glu-L-Lys-D-Ala-D-Ala)-diphospho-undecaprenol. UDPMurNAc(oyl-L-Ala-D-gamma-Glu-L-Lys-D-Ala-D-Ala) + di-trans,poly-cis-Undecaprenyl phosphate <=> UMP + MurAc(oyl-L-Ala-D-gamma-Glu-L-Lys-D-Ala-D-Ala)-diphospho-undecaprenol (R05629, EC 2.7.8.13). Catalysed by phospho-N-acetylmuramoyl-pentapeptide-transferase: CAP2UW1_0574.
MurAc(oyl-L-Ala-D-gamma-Glu-L-Lys-D-Ala-D-Ala)-diphospho-undecaprenol <=> Undecaprenyl-diphospho-N-acetylmuramoyl-(N-acetylglucosamine)-L-alanyl-gamma-D-glutamyl-L-lysyl-D-alanyl-D-alanine. MurAc(oyl-L-Ala-D-gamma-Glu-L-Lys-D-Ala-D-Ala)-diphospho-undecaprenol + UDP-N-acetyl-alpha-D-glucosamine <=> Undecaprenyl-diphospho-N-acetylmuramoyl-(N-acetylglucosamine)-L-alanyl-gamma-D-glutamyl-L-lysyl-D-alanyl-D-alanine + UDP (R05662, EC 2.4.1.227). Catalysed by UDP-N-acetylglucosamine--N-acetylmuramyl-(pentapeptide) pyrophosphoryl-undecaprenol N-acetylglucosamine transferase: CAP2UW1_0571.
XTP <=> Xanthosine 5'-phosphate. XTP + H2O <=> Xanthosine 5'-phosphate + Diphosphate (R02720, EC 3.6.1.66). Catalysed by XTP/dITP diphosphohydrolase: CAP2UW1_0938.
Pantetheine <=> Pantetheine 4'-phosphate. ATP + Pantetheine <=> ADP + Pantetheine 4'-phosphate (R02971, EC 2.7.1.33). Catalysed by type III pantothenate kinase: CAP2UW1_0243.
Vinylacetyl-CoA <=> Crotonoyl-CoA (R03031, EC 5.3.3.3). Catalysed by 4-hydroxybutyryl-CoA dehydratase / vinylacetyl-CoA-Delta-isomerase: CAP2UW1_1984.
UDP-N-acetylmuramoyl-L-alanine <=> UDP-N-acetylmuramate. ATP + UDP-N-acetylmuramate + L-Alanine <=> ADP + Orthophosphate + UDP-N-acetylmuramoyl-L-alanine (R03193, EC 6.3.2.8). Catalysed by UDP-N-acetylmuramate--alanine ligase: CAP2UW1_0570.
3-Carboxy-cis,cis-muconate <=> 3,4-Dihydroxybenzoate. 3,4-Dihydroxybenzoate + Oxygen <=> 3-Carboxy-cis,cis-muconate (R01631, EC 1.13.11.3). Catalysed by protocatechuate 3,4-dioxygenase, beta subunit: CAP2UW1_3206.
3'-AMP <=> Adenosine. 3'-AMP + H2O <=> Adenosine + Orthophosphate (R01562, EC 3.1.3.6). Catalysed by 5'/3'-nucleotidase: CAP2UW1_1363.
3'-UMP <=> Uridine. 3'-UMP + H2O <=> Uridine + Orthophosphate (R01877, EC 3.1.3.6). Catalysed by 5'/3'-nucleotidase: CAP2UW1_1363.
Carbamate <=> Carbamoyl phosphate. ATP + Carbamate <=> ADP + Carbamoyl phosphate (R01395, EC 6.3.5.5). Catalysed by carbamoyl-phosphate synthase large subunit: CAP2UW1_3742; carbamoyl-phosphate synthase small subunit: CAP2UW1_3741.
Hydrogen selenide <=> Selenophosphoric acid. ATP + Hydrogen selenide + H2O <=> AMP + Selenophosphoric acid + Orthophosphate (R03595, EC 2.7.9.3). Catalysed by selenide, water dikinase: CAP2UW1_1594, CAP2UW1_2129.
Glutaminyl-tRNA <=> L-Glutamine. ATP + L-Glutamine + tRNA(Gln) <=> AMP + Diphosphate + Glutaminyl-tRNA (R03652, EC 6.1.1.18). Catalysed by glutaminyl-tRNA synthetase: CAP2UW1_4243.
Phylloquinone <=> Phylloquinol. Phylloquinone + NADH + H+ <=> Phylloquinol + NAD+ (R03816, EC 1.6.5.2). Catalysed by NAD(P)H dehydrogenase (quinone): CAP2UW1_4114.
Glutaminyl-tRNA <=> L-Glutamyl-tRNA(Gln). Glutaminyl-tRNA + L-Glutamate + Orthophosphate + ADP <=> L-Glutamyl-tRNA(Gln) + L-Glutamine + ATP + H2O (R03905, EC 6.3.5.7). Catalysed by aspartyl-tRNA(Asn)/glutamyl-tRNA(Gln) amidotransferase subunit A: CAP2UW1_0690; aspartyl-tRNA(Asn)/glutamyl-tRNA(Gln) amidotransferase subunit B: CAP2UW1_0689; aspartyl-tRNA(Asn)/glutamyl-tRNA(Gln) amidotransferase subunit C: CAP2UW1_0691.
3'-CMP <=> Cytidine. 3'-CMP + H2O <=> Cytidine + Orthophosphate (R02370, EC 3.1.3.6). Catalysed by 5'/3'-nucleotidase: CAP2UW1_1363.
3-Hydroxyisovaleryl-CoA <=> 3-Methylcrotonyl-CoA. 3-Hydroxyisovaleryl-CoA <=> 3-Methylcrotonyl-CoA + H2O (R04137, EC 4.2.1.17). Catalysed by enoyl-CoA hydratase: CAP2UW1_3194; 3-hydroxyacyl-CoA dehydrogenase / enoyl-CoA hydratase / 3-hydroxybutyryl-CoA epimerase: CAP2UW1_3462.
(2S,3S)-3-Hydroxy-2-methylbutanoyl-CoA <=> 2-Methylacetoacetyl-CoA. (2S,3S)-3-Hydroxy-2-methylbutanoyl-CoA + NAD+ <=> 2-Methylacetoacetyl-CoA + NADH + H+ (R04203, EC 1.1.1.35). Catalysed by 3-hydroxyacyl-CoA dehydrogenase / enoyl-CoA hydratase / 3-hydroxybutyryl-CoA epimerase: CAP2UW1_3462.
(2S,3S)-3-Hydroxy-2-methylbutanoyl-CoA <=> 2-Methylbut-2-enoyl-CoA. (2S,3S)-3-Hydroxy-2-methylbutanoyl-CoA <=> 2-Methylbut-2-enoyl-CoA + H2O (R04204, EC 4.2.1.17). Catalysed by enoyl-CoA hydratase: CAP2UW1_3194; 3-hydroxyacyl-CoA dehydrogenase / enoyl-CoA hydratase / 3-hydroxybutyryl-CoA epimerase: CAP2UW1_3462.
2-Methylbut-2-enoyl-CoA <=> (S)-2-Methylbutanoyl-CoA. (S)-2-Methylbutanoyl-CoA + Acceptor <=> 2-Methylbut-2-enoyl-CoA + Reduced acceptor (R03172, EC 1.3.8.1, 1.3.8.7). Catalysed by butyryl-CoA dehydrogenase: CAP2UW1_4332; acyl-CoA dehydrogenase: CAP2UW1_1659.
3-(3-Hydroxyphenyl)propanoic acid <=> 3-(2,3-Dihydroxyphenyl)propanoate. 3-(3-Hydroxyphenyl)propanoic acid + Oxygen + NADH + H+ <=> 3-(2,3-Dihydroxyphenyl)propanoate + H2O + NAD+ (R06786, EC 1.14.13.127). Catalysed by 3-(3-hydroxy-phenyl)propionate hydroxylase: CAP2UW1_3286.
L-Selenocystathionine <=> Selenohomocysteine. L-Selenocystathionine + H2O <=> Selenohomocysteine + Ammonia + Pyruvate (R04941, EC 4.4.1.13). Catalysed by cysteine-S-conjugate beta-lyase: CAP2UW1_1186.
Selenohomocysteine <=> L-Selenomethionine. Selenohomocysteine + 5-Methyltetrahydropteroyltri-L-glutamate <=> L-Selenomethionine + Tetrahydropteroyltri-L-glutamate (R09365, EC 2.1.1.13). Catalysed by 5-methyltetrahydrofolate--homocysteine methyltransferase: CAP2UW1_0214.
L-Selenomethionine <=> Methaneselenol. L-Selenomethionine + H2O <=> Methaneselenol + Ammonia + 2-Oxobutanoate (R04770, EC 4.4.1.11). Catalysed by methionine-gamma-lyase: CAP2UW1_0185.
L-Selenomethionine <=> Selenomethionyl-tRNA(Met). ATP + L-Selenomethionine + tRNA(Met) <=> AMP + Diphosphate + Selenomethionyl-tRNA(Met) (R04773, EC 6.1.1.10). Catalysed by methionyl-tRNA synthetase: CAP2UW1_0965.
Guanosine 3'-phosphate <=> Guanosine. Guanosine 3'-phosphate + H2O <=> Guanosine + Orthophosphate (R02148, EC 3.1.3.6). Catalysed by 5'/3'-nucleotidase: CAP2UW1_1363.
trans-3-Chloroallyl aldehyde <=> trans-3-Chloro-2-propene-1-ol. trans-3-Chloro-2-propene-1-ol + NAD+ <=> trans-3-Chloroallyl aldehyde + NADH + H+ (R05233, EC 1.1.1.1). Catalysed by S-(hydroxymethyl)glutathione dehydrogenase / alcohol dehydrogenase: CAP2UW1_1902; alcohol dehydrogenase, propanol-preferring: CAP2UW1_0139, CAP2UW1_1635.
cis-3-Chloroallyl aldehyde <=> cis-3-Chloro-2-propene-1-ol. cis-3-Chloro-2-propene-1-ol + NAD+ <=> cis-3-Chloroallyl aldehyde + NADH + H+ (R05234, EC 1.1.1.1). Catalysed by S-(hydroxymethyl)glutathione dehydrogenase / alcohol dehydrogenase: CAP2UW1_1902; alcohol dehydrogenase, propanol-preferring: CAP2UW1_0139, CAP2UW1_1635.
Chloroacetic acid <=> Glycolate. Chloroacetic acid + H2O <=> Glycolate + Hydrochloric acid (R05287, EC 3.8.1.2). Catalysed by 2-haloacid dehalogenase: CAP2UW1_2825.
cis-2-Chloro-4-carboxymethylenebut-2-en-1,4-olide <=> 2-Chloromaleylacetate. cis-2-Chloro-4-carboxymethylenebut-2-en-1,4-olide + H2O <=> 2-Chloromaleylacetate (R05511, EC 3.1.1.45). Catalysed by carboxymethylenebutenolidase: CAP2UW1_2839.
Cobalt-precorrin 3 <=> Cobalt-precorrin 4. Cobalt-precorrin 3 + S-Adenosyl-L-methionine <=> Cobalt-precorrin 4 + S-Adenosyl-L-homocysteine (R05809, EC 2.1.1.131). Catalysed by precorrin-3B C17-methyltransferase / cobalt-factor III methyltransferase: CAP2UW1_2611.
L-Allothreonine <=> Glycine. L-Allothreonine <=> Glycine + Acetaldehyde (R06171, EC 4.1.2.48). Catalysed by threonine aldolase: CAP2UW1_2048.
4-Fluoromuconolactone <=> 2-Maleylacetate. 4-Fluoromuconolactone + H2O <=> 2-Maleylacetate + Hydrofluoric acid (R08121, EC 3.1.1.45). Catalysed by carboxymethylenebutenolidase: CAP2UW1_2839.
Maltose 6'-phosphate <=> Maltose. Maltose 6'-phosphate + H2O <=> Maltose + Orthophosphate (R10486, EC 3.1.3.90). Catalysed by maltose 6'-phosphate phosphatase: CAP2UW1_1887.
(S)-2-Aminobutanoate <=> 2-Oxobutanoate. (S)-2-Aminobutanoate + 2-Oxoglutarate <=> 2-Oxobutanoate + L-Glutamate (R10991, EC 2.6.1.42). Catalysed by branched-chain amino acid aminotransferase: CAP2UW1_2938.
(S)-2-Aminobutanoate <=> gamma-L-Glutamyl-L-2-aminobutyrate. ATP + L-Glutamate + (S)-2-Aminobutanoate <=> ADP + Orthophosphate + gamma-L-Glutamyl-L-2-aminobutyrate (R10993, EC 6.3.2.2). Catalysed by glutamate---cysteine ligase: CAP2UW1_0673.
gamma-L-Glutamyl-L-2-aminobutyrate <=> Ophthalmate. ATP + gamma-L-Glutamyl-L-2-aminobutyrate + Glycine <=> ADP + Orthophosphate + Ophthalmate (R10994, EC 6.3.2.3). Catalysed by glutathione synthase: CAP2UW1_0674.
H. pylori KDO2-lipid IVA <=> Stearoyl-KDO2-lipid IVA. Octadecanoyl-[acyl-carrier protein] + H. pylori KDO2-lipid IVA <=> Stearoyl-KDO2-lipid IVA + Acyl-carrier protein (R12193, EC 2.3.1.-). Catalysed by Kdo2-lipid IVA lauroyltransferase/acyltransferase: CAP2UW1_0489, CAP2UW1_4196.
Acyl-[acyl-carrier protein] <=> Acyl phosphate. Acyl-[acyl-carrier protein] + Orthophosphate <=> Acyl phosphate + Acyl-carrier protein (R12240, EC 2.3.1.274). Catalysed by phosphate acyltransferase: CAP2UW1_1535.
Acyl-[acyl-carrier protein] + Malonyl-[acyl-carrier protein] <=> 3-Oxoacyl-[acyl-carrier protein] + CO2 + Acyl-carrier protein (R02768, EC 2.3.1.179, 2.3.1.41). Catalysed by 3-oxoacyl-[acyl-carrier-protein] synthase I: CAP2UW1_0368; 3-oxoacyl-[acyl-carrier-protein] synthase II: CAP2UW1_0379, CAP2UW1_1540.

Other genes on the map:
CAP2UW1_2536: cytochrome c oxidase, cbb3-type, subunit I [K00404; EC 7.1.1.9]
CAP2UW1_2535: cytochrome c oxidase, cbb3-type, subunit II [K00405]
CAP2UW1_2533: cytochrome c oxidase, cbb3-type, subunit III [K00406]
CAP2UW1_1273: Cbb3-type cytochrome oxidase component [K00407]
CAP2UW1_1307: Cbb3-type cytochrome oxidase component [K00407]
CAP2UW1_2534: Cbb3-type cytochrome oxidase component [K00407]
CAP2UW1_0314: ubiquinol-cytochrome c reductase, iron-sulfur subunit [K00411; EC 7.1.1.8]
CAP2UW1_1673: ubiquinol-cytochrome c reductase, iron-sulfur subunit [K00411; EC 7.1.1.8]
CAP2UW1_4199: ubiquinol-cytochrome c reductase, iron-sulfur subunit [K00411; EC 7.1.1.8]
CAP2UW1_0315: Cytochrome b/b6 domain protein [K00412]
CAP2UW1_0316: cytochrome c1 [K00413]
CAP2UW1_2552: fatty acid desaturase [K00507; EC 1.14.19.1]
CAP2UW1_2679: ATP synthase F0, A subunit [K02108]
CAP2UW1_4358: ATP synthase F0, A subunit [K02108]
CAP2UW1_2681: H+transporting two-sector ATPase B/B' subunit [K02109]
CAP2UW1_4356: ATP synthase F0, B subunit [K02109]
CAP2UW1_2680: H+transporting two-sector ATPase C subunit [K02110]
CAP2UW1_4357: ATP synthase F0, C subunit [K02110]
CAP2UW1_2682: ATP synthase F1, alpha subunit [K02111; EC 7.1.2.2, 7.2.2.1]
CAP2UW1_4354: ATP synthase F1, alpha subunit [K02111; EC 7.1.2.2, 7.2.2.1]
CAP2UW1_2676: ATP synthase F1, beta subunit [K02112; EC 7.1.2.2, 7.2.2.1]
CAP2UW1_4352: ATP synthase F1, beta subunit [K02112; EC 7.1.2.2, 7.2.2.1]
CAP2UW1_4355: ATP synthase F1, delta subunit [K02113]
CAP2UW1_2677: F0F1-type ATP synthase epsilon subunit-like protein [K02114]
CAP2UW1_4351: ATP synthase F1, epsilon subunit [K02114]
CAP2UW1_2689: ATP synthase F1, gamma subunit [K02115]
CAP2UW1_4353: ATP synthase F1, gamma subunit [K02115]
CAP2UW1_4153: cytochrome c oxidase assembly protein CtaG/Cox11 [K02258]
CAP2UW1_1790: cytochrome c oxidase subunit I [K02274; EC 7.1.1.9]
CAP2UW1_3424: putative cytochrome c oxidase, subunit I [K02274; EC 7.1.1.9]
CAP2UW1_4154: cytochrome c oxidase, subunit I [K02274; EC 7.1.1.9]
CAP2UW1_1791: cytochrome c oxidase subunit II [K02275; EC 7.1.1.9]
CAP2UW1_4155: cytochrome c oxidase, subunit II [K02275; EC 7.1.1.9]
CAP2UW1_4152: cytochrome c oxidase subunit III [K02276; EC 7.1.1.9]
CAP2UW1_1146: lipopolysaccharide heptosyltransferase I [K02841; EC 2.4.99.23]
CAP2UW1_2940: lipopolysaccharide heptosyltransferase II [K02843; EC 2.4.99.24]
CAP2UW1_4195: glycosyl transferase group 1 [K02844; EC 2.4.1.-]
CAP2UW1_4194: lipopolysaccharide kinase [K02848; EC 2.7.1.235]
CAP2UW1_0577: Peptidoglycan glycosyltransferase [K03587; EC 3.4.16.4]
CAP2UW1_0286: monofunctional biosynthetic peptidoglycan transglycosylase [K03814; EC 2.4.99.28]
CAP2UW1_1128: glycosyl transferase family 51 [K05366; EC 2.4.99.28, 3.4.16.4]
CAP2UW1_4190: penicillin-binding protein, 1A family [K05366; EC 2.4.99.28, 3.4.16.4]
CAP2UW1_0695: penicillin-binding protein 2 [K05515; EC 3.4.16.4]
CAP2UW1_0701: Serine-type D-Ala-D-Ala carboxypeptidase [K07258; EC 3.4.16.4]
CAP2UW1_3427: D-alanyl-D-alanine carboxypeptidase/D-alanyl-D-alanine-endopeptidase [K07259; EC 3.4.16.4, 3.4.21.-]
CAP2UW1_0960: putative cache sensor protein [K08738]
CAP2UW1_2488: cytochrome c, class I [K08738]
CAP2UW1_3418: cytochrome c class I [K08738]
CAP2UW1_3613: cytochrome c class I [K08738]
CAP2UW1_3678: cytochrome c class I [K08738]
CAP2UW1_0991: conserved hypothetical protein [K24843]

Modules complete in this genome:
Valine/isoleucine biosynthesis, pyruvate => valine / 2-oxobutanoate => isoleucine (M00019)
Serine biosynthesis, glycerate-3P => serine (M00020)
Cysteine biosynthesis, serine => cysteine (M00021)
Shikimate pathway, phosphoenolpyruvate + erythrose-4P => chorismate (M00022)
Tryptophan biosynthesis, chorismate => tryptophan (M00023)
Phenylalanine biosynthesis, chorismate => phenylpyruvate => phenylalanine (M00024)
Tyrosine biosynthesis, chorismate => HPP => tyrosine (M00025)
Tetrahydrofolate biosynthesis, GTP => THF (M00126)
Fumarate reductase, prokaryotes (M00150)
Histidine biosynthesis, PRPP => histidine (M00026)
Ornithine biosynthesis, glutamate => ornithine (M00028)
De novo purine biosynthesis, PRPP + glutamine => IMP (M00048)
Adenine ribonucleotide biosynthesis, IMP => ADP,ATP (M00049)
Guanine ribonucleotide biosynthesis, IMP => GDP,GTP (M00050)
Pyrimidine ribonucleotide biosynthesis, UMP => UDP/UTP,CDP/CTP (M00052)
Cytochrome c oxidase, cbb3-type (M00156)
beta-Oxidation, acyl-CoA synthesis (M00086)
CMP-KDO biosynthesis, ribulose-5P => CMP-KDO (M00063)
ADP-LDmanHep biosynthesis, sedoheptulose-7P => ADP-LDmanHep (M00064)
NADH:quinone oxidoreductase, prokaryotes (M00144)
Succinate dehydrogenase, prokaryotes (M00149)
Citrate cycle, first carbon oxidation, oxaloacetate => 2-oxoglutarate (M00010)
Citrate cycle, second carbon oxidation, 2-oxoglutarate => oxaloacetate (M00011)
Glyoxylate cycle (M00012)
Glycolysis, core module involving three-carbon compounds (M00002)
Gluconeogenesis, oxaloacetate => fructose-6P (M00003)
PRPP biosynthesis, ribose-5P => PRPP (M00005)
Glycolysis (Embden-Meyerhof pathway), glucose => pyruvate (M00001)
NAD biosynthesis, aspartate => quinolinate => NAD (M00115)
Glutathione biosynthesis, glutamate => glutathione (M00118)
Citrate cycle (TCA cycle, Krebs cycle) (M00009)
Proline biosynthesis, glutamate => proline (M00015)
Lysine biosynthesis, succinyl-DAP pathway, aspartate => lysine (M00016)
Threonine biosynthesis, aspartate => homoserine => threonine (M00018)
Coenzyme A biosynthesis, pantothenate => CoA (M00120)
Heme biosynthesis, plants and bacteria, glutamate => heme (M00121)
Cobalamin biosynthesis, cobyrinate a,c-diamide => cobalamin (M00122)
Biotin biosynthesis, pimeloyl-ACP/CoA => biotin (M00123)
Cytochrome bc1 complex respiratory unit (M00151)
Cytochrome c oxidase, prokaryotes (M00155)
UDP-Glc biosynthesis, Glc => UDP-Glc (M00549)
Glycine cleavage system (M00621)
Assimilatory nitrate reduction, nitrate => ammonia (M00531)
Isoleucine biosynthesis, threonine => 2-oxobutanoate => isoleucine (M00570)
Pimeloyl-ACP biosynthesis, BioC-BioH pathway, malonyl-ACP => pimeloyl-ACP (M00572)
F-type ATPase, prokaryotes and chloroplasts (M00157)
Phosphate acetyltransferase-acetate kinase pathway, acetyl-CoA => acetate (M00579)
Leucine biosynthesis, 2-oxoisovalerate => 2-oxoisocaproate (M00432)
Fatty acid biosynthesis, initiation (M00082)
Fatty acid biosynthesis, elongation (M00083)
CAM (Crassulacean acid metabolism), dark (M00168)
Pyruvate oxidation, pyruvate => acetyl-CoA (M00307)
beta-Oxidation (M00087)
Phosphatidylethanolamine (PE) biosynthesis, PA => PS => PE (M00093)
CAM (Crassulacean acid metabolism), light (M00169)
Nitrogen fixation, nitrogen => ammonia (M00175)
Arginine biosynthesis, ornithine => arginine (M00844)
dTDP-L-Rha biosynthesis, Glc-1P => dTDP-L-Rha (M00793)
Glycogen biosynthesis, glucose-1P => glycogen/starch (M00854)
Lipoic acid biosynthesis, plants and bacteria, octanoyl-ACP => dihydrolipoyl-E2/H (M00881)
Molybdenum cofactor biosynthesis, GTP => molybdenum cofactor (M00880)
UDP-L-FucNAc biosynthesis, UDP-GlcNAc => UDP-L-FucNAc (M00923)
Proline degradation, proline => glutamate (M00970)
UDP-GlcNAc biosynthesis, prokaryotes, Fru-6P => UDP-GlcNAc (M00909)
UDP-MurNAc biosynthesis, Fru-6P => UDP-MurNAc (M00995)
UDP-GalNAcA biosynthesis, UDP-GlcNAc => UDP-GalNAcA (M01036)
PreQ1 biosynthesis, GTP => 7-Aminomethyl-7-deazaguanine (M00988)
UDP-QuiNAc biosynthesis, UDP-GlcNAc => UDP-QuiNAc (M01009)
Methylcitrate cycle (M00982)
GDP-Man biosynthesis, Fru-6P => GDP-Man (M01000)

Related pathways:
Glycolysis / Gluconeogenesis; Citrate cycle (TCA cycle); Pentose phosphate pathway; Pentose and glucuronate interconversions; Fructose and mannose metabolism; Galactose metabolism; Fatty acid biosynthesis; Fatty acid degradation; Mycolic acid biosynthesis; Ubiquinone and other terpenoid-quinone biosynthesis; Oxidative phosphorylation; Arginine biosynthesis; Purine metabolism; Pyrimidine metabolism; Alanine, aspartate and glutamate metabolism; Glycine, serine and threonine metabolism; Monobactam biosynthesis; Cysteine and methionine metabolism; Valine, leucine and isoleucine degradation; Valine, leucine and isoleucine biosynthesis; Lysine biosynthesis; Lysine degradation; Arginine and proline metabolism; Carbapenem biosynthesis; Histidine metabolism; Tyrosine metabolism; Phenylalanine metabolism; Chlorocyclohexane and chlorobenzene degradation; Benzoate degradation; Fluorobenzoate degradation; Tryptophan metabolism; Phenylalanine, tyrosine and tryptophan biosynthesis; Novobiocin biosynthesis; beta-Alanine metabolism; Taurine and hypotaurine metabolism; Selenocompound metabolism; Cyanoamino acid metabolism; D-Amino acid metabolism; Glutathione metabolism; Starch and sucrose metabolism; Amino sugar and nucleotide sugar metabolism; Streptomycin biosynthesis; Polyketide sugar unit biosynthesis; Acarbose and validamycin biosynthesis; Lipopolysaccharide biosynthesis; O-Antigen nucleotide sugar biosynthesis; O-Antigen repeat unit biosynthesis; Exopolysaccharide biosynthesis; Peptidoglycan biosynthesis; Teichoic acid biosynthesis; Glycerolipid metabolism; Inositol phosphate metabolism; Glycerophospholipid metabolism; alpha-Linolenic acid metabolism; Pyruvate metabolism; Toluene degradation; Chloroalkane and chloroalkene degradation; Naphthalene degradation; Aminobenzoate degradation; Glyoxylate and dicarboxylate metabolism; Nitrotoluene degradation; Propanoate metabolism; Styrene degradation; Butanoate metabolism; C5-Branched dibasic acid metabolism; One carbon pool by folate; Methane metabolism; Carbon fixation by Calvin cycle; Other carbon fixation pathways; Thiamine metabolism; Riboflavin metabolism; Vitamin B6 metabolism; Nicotinate and nicotinamide metabolism; Pantothenate and CoA biosynthesis; Biotin metabolism; Lipoic acid metabolism; Folate biosynthesis; Porphyrin metabolism; Terpenoid backbone biosynthesis; Limonene degradation; Carotenoid biosynthesis; Pinene, camphor and geraniol degradation; Nitrogen metabolism; Sulfur metabolism; Caprolactam degradation; Biosynthesis of various plant secondary metabolites; Biosynthesis of unsaturated fatty acids
